Metabolic pathways - Corticium candelabrum (part 1 of 6)
KEGG pathway cclm01100
Organism: Corticium candelabrum (Eukaryotes > Animals > other Metazoa > Poriferans)
The steps and any description are KEGG's general ones. This genome's genes are matched to them by orthology.
Only part of this genome's gene assignments is listed here.
Class: Pathway map

beta-Oxidation (module M00087, complete in this genome):
1. Palmitoyl-CoA <=> trans-Hexadec-2-enoyl-CoA. Palmitoyl-CoA + FAD <=> trans-Hexadec-2-enoyl-CoA + FADH2 (R01279, EC 1.3.8.7, 1.3.8.9). Catalysed by acyl-CoA dehydrogenase: 134190609; very long chain acyl-CoA dehydrogenase: 134196270.
2. trans-Hexadec-2-enoyl-CoA <=> (S)-3-Hydroxyhexadecanoyl-CoA. (S)-3-Hydroxyhexadecanoyl-CoA <=> trans-Hexadec-2-enoyl-CoA + H2O (R04738, EC 4.2.1.17). Catalysed by enoyl-CoA hydratase: 134184935; enoyl-CoA hydratase / long-chain 3-hydroxyacyl-CoA dehydrogenase: 134183113.
3. (S)-3-Hydroxyhexadecanoyl-CoA <=> 3-Oxopalmitoyl-CoA. (S)-3-Hydroxyhexadecanoyl-CoA + NAD+ <=> 3-Oxopalmitoyl-CoA + NADH + H+ (R04737, EC 1.1.1.211, 1.1.1.35). Catalysed by 3-hydroxyacyl-CoA dehydrogenase: 134195373; enoyl-CoA hydratase / long-chain 3-hydroxyacyl-CoA dehydrogenase: 134183113.
4. 3-Oxopalmitoyl-CoA <=> Tetradecanoyl-CoA + Acetyl-CoA. Tetradecanoyl-CoA + Acetyl-CoA <=> CoA + 3-Oxopalmitoyl-CoA (R03991, EC 2.3.1.16). Catalysed by acetyl-CoA acyltransferase 2: 134181031.
5. Tetradecanoyl-CoA <=> trans-Tetradec-2-enoyl-CoA. Tetradecanoyl-CoA + FAD <=> trans-Tetradec-2-enoyl-CoA + FADH2 (R03990, EC 1.3.8.7, 1.3.8.9). Catalysed by acyl-CoA dehydrogenase: 134190609; very long chain acyl-CoA dehydrogenase: 134196270.
6. trans-Tetradec-2-enoyl-CoA <=> (S)-3-Hydroxytetradecanoyl-CoA. (S)-3-Hydroxytetradecanoyl-CoA <=> trans-Tetradec-2-enoyl-CoA + H2O (R04740, EC 4.2.1.17). Catalysed by enoyl-CoA hydratase: 134184935; enoyl-CoA hydratase / long-chain 3-hydroxyacyl-CoA dehydrogenase: 134183113.
7. (S)-3-Hydroxytetradecanoyl-CoA <=> 3-Oxotetradecanoyl-CoA. (S)-3-Hydroxytetradecanoyl-CoA + NAD+ <=> 3-Oxotetradecanoyl-CoA + NADH (R04739, EC 1.1.1.211, 1.1.1.35). Catalysed by 3-hydroxyacyl-CoA dehydrogenase: 134195373; enoyl-CoA hydratase / long-chain 3-hydroxyacyl-CoA dehydrogenase: 134183113.
8. 3-Oxotetradecanoyl-CoA <=> Lauroyl-CoA + Acetyl-CoA. Lauroyl-CoA + Acetyl-CoA <=> CoA + 3-Oxotetradecanoyl-CoA (R03858, EC 2.3.1.16). Catalysed by acetyl-CoA acyltransferase 2: 134181031.
9. Lauroyl-CoA <=> 2-trans-Dodecenoyl-CoA. Lauroyl-CoA + FAD <=> 2-trans-Dodecenoyl-CoA + FADH2 (R03857, EC 1.3.8.7). Catalysed by acyl-CoA dehydrogenase: 134190609.
10. 2-trans-Dodecenoyl-CoA <=> (S)-3-Hydroxydodecanoyl-CoA. (S)-3-Hydroxydodecanoyl-CoA <=> 2-trans-Dodecenoyl-CoA + H2O (R04170, EC 4.2.1.17). Catalysed by enoyl-CoA hydratase: 134184935; enoyl-CoA hydratase / long-chain 3-hydroxyacyl-CoA dehydrogenase: 134183113.
11. (S)-3-Hydroxydodecanoyl-CoA <=> 3-Oxododecanoyl-CoA. (S)-3-Hydroxydodecanoyl-CoA + NAD+ <=> 3-Oxododecanoyl-CoA + NADH + H+ (R04741, EC 1.1.1.211, 1.1.1.35). Catalysed by 3-hydroxyacyl-CoA dehydrogenase: 134195373; enoyl-CoA hydratase / long-chain 3-hydroxyacyl-CoA dehydrogenase: 134183113.
12. 3-Oxododecanoyl-CoA <=> Decanoyl-CoA + Acetyl-CoA. Decanoyl-CoA + Acetyl-CoA <=> CoA + 3-Oxododecanoyl-CoA (R04742, EC 2.3.1.16). Catalysed by acetyl-CoA acyltransferase 2: 134181031.
13. Decanoyl-CoA <=> trans-Dec-2-enoyl-CoA. Decanoyl-CoA + FAD <=> trans-Dec-2-enoyl-CoA + FADH2 (R04754, EC 1.3.8.7). Catalysed by acyl-CoA dehydrogenase: 134190609.
14. trans-Dec-2-enoyl-CoA <=> (S)-Hydroxydecanoyl-CoA. (S)-Hydroxydecanoyl-CoA <=> trans-Dec-2-enoyl-CoA + H2O (R04744, EC 4.2.1.17). Catalysed by enoyl-CoA hydratase: 134184935; enoyl-CoA hydratase / long-chain 3-hydroxyacyl-CoA dehydrogenase: 134183113.
15. (S)-Hydroxydecanoyl-CoA <=> 3-Oxodecanoyl-CoA. (S)-Hydroxydecanoyl-CoA + NAD+ <=> 3-Oxodecanoyl-CoA + NADH + H+ (R04743, EC 1.1.1.211, 1.1.1.35). Catalysed by 3-hydroxyacyl-CoA dehydrogenase: 134195373; enoyl-CoA hydratase / long-chain 3-hydroxyacyl-CoA dehydrogenase: 134183113.
16. 3-Oxodecanoyl-CoA <=> Octanoyl-CoA + Acetyl-CoA. Octanoyl-CoA + Acetyl-CoA <=> CoA + 3-Oxodecanoyl-CoA (R03778, EC 2.3.1.16). Catalysed by acetyl-CoA acyltransferase 2: 134181031.
17. Octanoyl-CoA <=> trans-Oct-2-enoyl-CoA. Octanoyl-CoA + FAD <=> trans-Oct-2-enoyl-CoA + FADH2 (R03777, EC 1.3.8.7). Catalysed by acyl-CoA dehydrogenase: 134190609.
18. trans-Oct-2-enoyl-CoA <=> (S)-3-Hydroxyoctanoyl-CoA. (S)-3-Hydroxyoctanoyl-CoA <=> trans-Oct-2-enoyl-CoA + H2O (R04746, EC 4.2.1.17). Catalysed by enoyl-CoA hydratase: 134184935; enoyl-CoA hydratase / long-chain 3-hydroxyacyl-CoA dehydrogenase: 134183113.
19. (S)-3-Hydroxyoctanoyl-CoA <=> 3-Oxooctanoyl-CoA. (S)-3-Hydroxyoctanoyl-CoA + NAD+ <=> 3-Oxooctanoyl-CoA + NADH + H+ (R04745, EC 1.1.1.211, 1.1.1.35). Catalysed by 3-hydroxyacyl-CoA dehydrogenase: 134195373; enoyl-CoA hydratase / long-chain 3-hydroxyacyl-CoA dehydrogenase: 134183113.
20. 3-Oxooctanoyl-CoA <=> Hexanoyl-CoA + Acetyl-CoA. Hexanoyl-CoA + Acetyl-CoA <=> CoA + 3-Oxooctanoyl-CoA (R04747, EC 2.3.1.16). Catalysed by acetyl-CoA acyltransferase 2: 134181031.
21. Hexanoyl-CoA <=> trans-Hex-2-enoyl-CoA. Hexanoyl-CoA + FAD <=> trans-Hex-2-enoyl-CoA + FADH2 (R04751, EC 1.3.8.1, 1.3.8.7). Catalysed by butyryl-CoA dehydrogenase: 134179149; acyl-CoA dehydrogenase: 134190609.
22. trans-Hex-2-enoyl-CoA <=> (S)-Hydroxyhexanoyl-CoA. (S)-Hydroxyhexanoyl-CoA <=> trans-Hex-2-enoyl-CoA + H2O (R04749, EC 4.2.1.17). Catalysed by enoyl-CoA hydratase: 134184935; enoyl-CoA hydratase / long-chain 3-hydroxyacyl-CoA dehydrogenase: 134183113.
23. (S)-Hydroxyhexanoyl-CoA <=> 3-Oxohexanoyl-CoA. (S)-Hydroxyhexanoyl-CoA + NAD+ <=> 3-Oxohexanoyl-CoA + NADH + H+ (R04748, EC 1.1.1.211, 1.1.1.35). Catalysed by 3-hydroxyacyl-CoA dehydrogenase: 134195373; enoyl-CoA hydratase / long-chain 3-hydroxyacyl-CoA dehydrogenase: 134183113.
24. 3-Oxohexanoyl-CoA <=> Butanoyl-CoA + Acetyl-CoA. Acetyl-CoA + Butanoyl-CoA <=> CoA + 3-Oxohexanoyl-CoA (R01177, EC 2.3.1.16). Catalysed by acetyl-CoA acyltransferase 2: 134181031.
25. Butanoyl-CoA <=> Crotonoyl-CoA. Butanoyl-CoA + FAD <=> FADH2 + Crotonoyl-CoA (R01175, EC 1.3.8.1, 1.3.8.7). Catalysed by butyryl-CoA dehydrogenase: 134179149; acyl-CoA dehydrogenase: 134190609.
26. Crotonoyl-CoA <=> (S)-3-Hydroxybutanoyl-CoA. (S)-3-Hydroxybutanoyl-CoA <=> Crotonoyl-CoA + H2O (R03026, EC 4.2.1.17). Catalysed by enoyl-CoA hydratase: 134184935; enoyl-CoA hydratase / long-chain 3-hydroxyacyl-CoA dehydrogenase: 134183113.
27. (S)-3-Hydroxybutanoyl-CoA <=> Acetoacetyl-CoA. (S)-3-Hydroxybutanoyl-CoA + NAD+ <=> Acetoacetyl-CoA + NADH + H+ (R01975, EC 1.1.1.35). Catalysed by 3-hydroxyacyl-CoA dehydrogenase: 134195373.
28. Acetoacetyl-CoA <=> Acetyl-CoA. 2 Acetyl-CoA <=> CoA + Acetoacetyl-CoA (R00238, EC 2.3.1.16). Catalysed by acetyl-CoA acyltransferase 2: 134181031.

Fatty acid elongation in mitochondria (module M00085, complete in this genome):
1. Acyl-CoA + Acetyl-CoA => 3-Oxoacyl-CoA. Acyl-CoA + Acetyl-CoA <=> CoA + 3-Oxoacyl-CoA (R00391, EC 2.3.1.16). Catalysed by acetyl-CoA acyltransferase 2: 134181031.
2. 3-Oxoacyl-CoA => (3S)-3-Hydroxyacyl-CoA. (3S)-3-Hydroxyacyl-CoA + NAD+ <=> 3-Oxoacyl-CoA + NADH + H+ (R01778, EC 1.1.1.211, 1.1.1.35). Catalysed by 3-hydroxyacyl-CoA dehydrogenase: 134195373; enoyl-CoA hydratase / long-chain 3-hydroxyacyl-CoA dehydrogenase: 134183113.
3. (3S)-3-Hydroxyacyl-CoA => trans-2,3-Dehydroacyl-CoA. (3S)-3-Hydroxyacyl-CoA <=> trans-2,3-Dehydroacyl-CoA + H2O (R02685, EC 4.2.1.17). Catalysed by enoyl-CoA hydratase: 134184935; enoyl-CoA hydratase / long-chain 3-hydroxyacyl-CoA dehydrogenase: 134183113.
4. trans-2,3-Dehydroacyl-CoA => Acyl-CoA. Acyl-CoA + NADP+ <=> trans-2,3-Dehydroacyl-CoA + NADPH + H+ (R07162, EC 1.3.1.38). Catalysed by mitochondrial enoyl-[acyl-carrier protein] reductase / trans-2-enoyl-CoA reductase: 134184764.
5. From the substrate of step 1: Butanoyl-CoA + Acetyl-CoA <=> 3-Oxohexanoyl-CoA. Reaction R01177 (134181031), as in step 24 of module M00087.
6. 3-Oxohexanoyl-CoA <=> (S)-Hydroxyhexanoyl-CoA. Reaction R04748 (134195373, 134183113), as in step 23 of module M00087.
7. (S)-Hydroxyhexanoyl-CoA <=> trans-Hex-2-enoyl-CoA. Reaction R04749 (134184935, 134183113), as in step 22 of module M00087.
8. trans-Hex-2-enoyl-CoA <=> Hexanoyl-CoA. trans-Hex-2-enoyl-CoA + NADPH + H+ <=> Hexanoyl-CoA + NADP+ (R06985, EC 1.3.1.38). Catalysed by mitochondrial enoyl-[acyl-carrier protein] reductase / trans-2-enoyl-CoA reductase: 134184764.
9. Hexanoyl-CoA + Acetyl-CoA <=> 3-Oxooctanoyl-CoA. Reaction R04747 (134181031), as in step 20 of module M00087.
10. 3-Oxooctanoyl-CoA <=> (S)-3-Hydroxyoctanoyl-CoA. Reaction R04745 (134195373, 134183113), as in step 19 of module M00087.
11. (S)-3-Hydroxyoctanoyl-CoA <=> trans-Oct-2-enoyl-CoA. Reaction R04746 (134184935, 134183113), as in step 18 of module M00087.
12. trans-Oct-2-enoyl-CoA <=> Octanoyl-CoA. Octanoyl-CoA + NADP+ <=> trans-Oct-2-enoyl-CoA + NADPH + H+ (R03776, EC 1.3.1.38). Catalysed by mitochondrial enoyl-[acyl-carrier protein] reductase / trans-2-enoyl-CoA reductase: 134184764.
13. Octanoyl-CoA + Acetyl-CoA <=> 3-Oxodecanoyl-CoA. Reaction R03778 (134181031), as in step 16 of module M00087.
14. 3-Oxodecanoyl-CoA <=> (S)-Hydroxydecanoyl-CoA. Reaction R04743 (134195373, 134183113), as in step 15 of module M00087.
15. (S)-Hydroxydecanoyl-CoA <=> trans-Dec-2-enoyl-CoA. Reaction R04744 (134184935, 134183113), as in step 14 of module M00087.
16. trans-Dec-2-enoyl-CoA <=> Decanoyl-CoA. Decanoyl-CoA + NADP+ <=> trans-Dec-2-enoyl-CoA + NADPH + H+ (R04753, EC 1.3.1.38). Catalysed by mitochondrial enoyl-[acyl-carrier protein] reductase / trans-2-enoyl-CoA reductase: 134184764.
17. Decanoyl-CoA + Acetyl-CoA <=> 3-Oxododecanoyl-CoA. Reaction R04742 (134181031), as in step 12 of module M00087.
18. 3-Oxododecanoyl-CoA <=> (S)-3-Hydroxydodecanoyl-CoA. Reaction R04741 (134195373, 134183113), as in step 11 of module M00087.
19. (S)-3-Hydroxydodecanoyl-CoA <=> 2-trans-Dodecenoyl-CoA. Reaction R04170 (134184935, 134183113), as in step 10 of module M00087.
20. 2-trans-Dodecenoyl-CoA <=> Lauroyl-CoA. Lauroyl-CoA + NADP+ <=> 2-trans-Dodecenoyl-CoA + NADPH + H+ (R03856, EC 1.3.1.38). Catalysed by mitochondrial enoyl-[acyl-carrier protein] reductase / trans-2-enoyl-CoA reductase: 134184764.
21. Lauroyl-CoA + Acetyl-CoA <=> 3-Oxotetradecanoyl-CoA. Reaction R03858 (134181031), as in step 8 of module M00087.
22. 3-Oxotetradecanoyl-CoA <=> (S)-3-Hydroxytetradecanoyl-CoA. Reaction R04739 (134195373, 134183113), as in step 7 of module M00087.
23. (S)-3-Hydroxytetradecanoyl-CoA <=> trans-Tetradec-2-enoyl-CoA. Reaction R04740 (134184935, 134183113), as in step 6 of module M00087.
24. trans-Tetradec-2-enoyl-CoA <=> Tetradecanoyl-CoA. Tetradecanoyl-CoA + NADP+ <=> trans-Tetradec-2-enoyl-CoA + NADPH + H+ (R03989, EC 1.3.1.38). Catalysed by mitochondrial enoyl-[acyl-carrier protein] reductase / trans-2-enoyl-CoA reductase: 134184764.
25. Tetradecanoyl-CoA + Acetyl-CoA <=> 3-Oxopalmitoyl-CoA. Reaction R03991 (134181031), as in step 4 of module M00087.
26. 3-Oxopalmitoyl-CoA <=> (S)-3-Hydroxyhexadecanoyl-CoA. Reaction R04737 (134195373, 134183113), as in step 3 of module M00087.
27. (S)-3-Hydroxyhexadecanoyl-CoA <=> trans-Hexadec-2-enoyl-CoA. Reaction R04738 (134184935, 134183113), as in step 2 of module M00087.
28. trans-Hexadec-2-enoyl-CoA <=> Palmitoyl-CoA. Palmitoyl-CoA + NADP+ <=> trans-Hexadec-2-enoyl-CoA + NADPH + H+ (R01278, EC 1.3.1.38). Catalysed by mitochondrial enoyl-[acyl-carrier protein] reductase / trans-2-enoyl-CoA reductase: 134184764.

N-glycan precursor biosynthesis (module M00055, complete in this genome):
1. Dolichyl phosphate <=> N-Acetyl-D-glucosaminyldiphosphodolichol. Reaction R05969.
2. N-Acetyl-D-glucosaminyldiphosphodolichol <=> N,N'-Chitobiosyldiphosphodolichol. UDP-N-acetyl-D-glucosamine + N-Acetyl-D-glucosaminyldiphosphodolichol <=> UDP + N,N'-Chitobiosyldiphosphodolichol (R05970, EC 2.4.1.141). Catalysed by beta-1,4-N-acetylglucosaminyltransferase: 134188127; beta-1,4-N-acetylglucosaminyltransferase: 134185562.
3. N,N'-Chitobiosyldiphosphodolichol <=> (GlcNAc)2 (Man)1 (PP-Dol)1. GDP-D-mannose + N,N'-Chitobiosyldiphosphodolichol <=> GDP + G00003 (R05972, EC 2.4.1.142). Catalysed by beta-1,4-mannosyltransferase: 134187739.
4. (GlcNAc)2 (Man)1 (PP-Dol)1 <=> (GlcNAc)2 (Man)2 (PP-Dol)1. GDP-D-mannose + G00003 <=> GDP + G00004 (R05973, EC 2.4.1.132). Catalysed by alpha-1,3/alpha-1,6-mannosyltransferase: 134185489.
5. (GlcNAc)2 (Man)2 (PP-Dol)1 <=> (GlcNAc)2 (Man)3 (PP-Dol)1. GDP-D-mannose + G00004 <=> GDP + G00005 (R06238, EC 2.4.1.257). Catalysed by alpha-1,3/alpha-1,6-mannosyltransferase: 134185489.
6. (GlcNAc)2 (Man)3 (PP-Dol)1 <=> (GlcNAc)2 (Man)4 (PP-Dol)1. G00005 + GDP-D-mannose <=> G10526 + GDP (R06127, EC 2.4.1.131). Catalysed by alpha-1,2-mannosyltransferase: 134189654.
7. (GlcNAc)2 (Man)4 (PP-Dol)1 <=> (GlcNAc)2 (Man)5 (PP-Dol)1. G10526 + GDP-D-mannose <=> G00006 + GDP (R06128, EC 2.4.1.131). Catalysed by alpha-1,2-mannosyltransferase: 134189654.
8. (GlcNAc)2 (Man)5 (PP-Dol)1 <=> (GlcNAc)2 (Man)6 (PP-Dol)1. Dolichyl phosphate D-mannose + G00006 <=> Dolichyl phosphate + G10595 (R06258, EC 2.4.1.258). Catalysed by alpha-1,3-mannosyltransferase: 134182222.
9. (GlcNAc)2 (Man)6 (PP-Dol)1 <=> (GlcNAc)2 (Man)7 (PP-Dol)1. Dolichyl phosphate D-mannose + G10595 <=> Dolichyl phosphate + G10596 (R06259, EC 2.4.1.259). Catalysed by alpha-1,2-mannosyltransferase: 134196332.
10. (GlcNAc)2 (Man)7 (PP-Dol)1 <=> (GlcNAc)2 (Man)8 (PP-Dol)1. Reaction R06260.
11. (GlcNAc)2 (Man)8 (PP-Dol)1 <=> (GlcNAc)2 (Man)9 (PP-Dol)1. Dolichyl phosphate D-mannose + G10597 <=> Dolichyl phosphate + G00007 (R06261, EC 2.4.1.261). Catalysed by alpha-1,2-mannosyltransferase: 134196332.
12. From the substrate of step 1: Dolichyl phosphate <=> Dolichyl beta-D-glucosyl phosphate. UDP-glucose + Dolichyl phosphate <=> UDP + Dolichyl beta-D-glucosyl phosphate (R01005, EC 2.4.1.117). Catalysed by dolichyl-phosphate beta-glucosyltransferase: 134189501.
13. Dolichyl beta-D-glucosyl phosphate + (GlcNAc)2 (Man)9 (PP-Dol)1 <=> (Glc)1 (GlcNAc)2 (Man)9 (PP-Dol)1. Dolichyl D-glucosyl phosphate + G00007 <=> Dolichyl phosphate + G10598 (R06262, EC 2.4.1.267). Catalysed by alpha-1,3-glucosyltransferase: 134186163.
14. (Glc)1 (GlcNAc)2 (Man)9 (PP-Dol)1 <=> (Glc)2 (GlcNAc)2 (Man)9 (PP-Dol)1. Dolichyl D-glucosyl phosphate + G10598 <=> Dolichyl phosphate + G10599 (R06263, EC 2.4.1.265). Catalysed by alpha-1,3-glucosyltransferase: 134190041.
15. (Glc)2 (GlcNAc)2 (Man)9 (PP-Dol)1 <=> (Glc)3 (GlcNAc)2 (Man)9 (PP-Dol)1. Dolichyl D-glucosyl phosphate + G10599 <=> Dolichyl phosphate + G00008 (R06264, EC 2.4.1.256). Catalysed by alpha-1,2-glucosyltransferase: 134193011.

De novo purine biosynthesis, PRPP + glutamine => IMP (module M00048, complete in this genome):
1. 5-Phospho-alpha-D-ribose 1-diphosphate + L-Glutamine <=> 5-Phosphoribosylamine. 5-Phosphoribosylamine + Diphosphate + L-Glutamate <=> L-Glutamine + 5-Phospho-alpha-D-ribose 1-diphosphate + H2O (R01072, EC 2.4.2.14). Catalysed by amidophosphoribosyltransferase: 134189539.
2. 5-Phosphoribosylamine <=> 5'-Phosphoribosylglycinamide. ATP + 5-Phosphoribosylamine + Glycine <=> ADP + Orthophosphate + 5'-Phosphoribosylglycinamide (R04144, EC 6.3.4.13). Catalysed by phosphoribosylamine--glycine ligase / phosphoribosylglycinamide formyltransferase / phosphoribosylformylglycinamidine cyclo-ligase: 134187431.
3. 5'-Phosphoribosylglycinamide <=> 5'-Phosphoribosyl-N-formylglycinamide. 10-Formyltetrahydrofolate + 5'-Phosphoribosylglycinamide <=> Tetrahydrofolate + 5'-Phosphoribosyl-N-formylglycinamide (R04325, EC 2.1.2.2). Catalysed by phosphoribosylamine--glycine ligase / phosphoribosylglycinamide formyltransferase / phosphoribosylformylglycinamidine cyclo-ligase: 134187431.
4. 5'-Phosphoribosyl-N-formylglycinamide <=> 2-(Formamido)-N1-(5'-phosphoribosyl)acetamidine. ATP + 5'-Phosphoribosyl-N-formylglycinamide + L-Glutamine + H2O <=> ADP + Orthophosphate + 2-(Formamido)-N1-(5'-phosphoribosyl)acetamidine + L-Glutamate (R04463, EC 6.3.5.3). Catalysed by phosphoribosylformylglycinamidine synthase: 134189973.
5. 2-(Formamido)-N1-(5'-phosphoribosyl)acetamidine <=> Aminoimidazole ribotide. ATP + 2-(Formamido)-N1-(5'-phosphoribosyl)acetamidine <=> ADP + Orthophosphate + Aminoimidazole ribotide (R04208, EC 6.3.3.1). Catalysed by phosphoribosylamine--glycine ligase / phosphoribosylglycinamide formyltransferase / phosphoribosylformylglycinamidine cyclo-ligase: 134187431.
6. Aminoimidazole ribotide <=> 5-Carboxyamino-1-(5-phospho-D-ribosyl)imidazole. Reaction R07404.
7. 5-Carboxyamino-1-(5-phospho-D-ribosyl)imidazole <=> 1-(5-Phospho-D-ribosyl)-5-amino-4-imidazolecarboxylate. Reaction R07405.
* Alternative to steps 6-7: Aminoimidazole ribotide <=> 1-(5-Phospho-D-ribosyl)-5-amino-4-imidazolecarboxylate. 1-(5-Phospho-D-ribosyl)-5-amino-4-imidazolecarboxylate <=> Aminoimidazole ribotide + CO2 (R04209, EC 4.1.1.21). Catalysed by phosphoribosylaminoimidazole carboxylase / phosphoribosylaminoimidazole-succinocarboxamide synthase: 134190133.
8. 1-(5-Phospho-D-ribosyl)-5-amino-4-imidazolecarboxylate <=> 1-(5'-Phosphoribosyl)-5-amino-4-(N-succinocarboxamide)-imidazole. ATP + 1-(5-Phospho-D-ribosyl)-5-amino-4-imidazolecarboxylate + L-Aspartate <=> ADP + Orthophosphate + 1-(5'-Phosphoribosyl)-5-amino-4-(N-succinocarboxamide)-imidazole (R04591, EC 6.3.2.6). Catalysed by phosphoribosylaminoimidazole carboxylase / phosphoribosylaminoimidazole-succinocarboxamide synthase: 134190133.
9. 1-(5'-Phosphoribosyl)-5-amino-4-(N-succinocarboxamide)-imidazole <=> 1-(5'-Phosphoribosyl)-5-amino-4-imidazolecarboxamide. 1-(5'-Phosphoribosyl)-5-amino-4-(N-succinocarboxamide)-imidazole <=> Fumarate + 1-(5'-Phosphoribosyl)-5-amino-4-imidazolecarboxamide (R04559, EC 4.3.2.2). Catalysed by adenylosuccinate lyase: 134179475.
10. 1-(5'-Phosphoribosyl)-5-amino-4-imidazolecarboxamide <=> 1-(5'-Phosphoribosyl)-5-formamido-4-imidazolecarboxamide. 10-Formyltetrahydrofolate + 1-(5'-Phosphoribosyl)-5-amino-4-imidazolecarboxamide <=> Tetrahydrofolate + 1-(5'-Phosphoribosyl)-5-formamido-4-imidazolecarboxamide (R04560, EC 2.1.2.3). Catalysed by phosphoribosylaminoimidazolecarboxamide formyltransferase / IMP cyclohydrolase: 134195123.
11. 1-(5'-Phosphoribosyl)-5-formamido-4-imidazolecarboxamide <=> IMP. IMP + H2O <=> 1-(5'-Phosphoribosyl)-5-formamido-4-imidazolecarboxamide (R01127, EC 3.5.4.10). Catalysed by phosphoribosylaminoimidazolecarboxamide formyltransferase / IMP cyclohydrolase: 134195123.

Gluconeogenesis, oxaloacetate => fructose-6P (module M00003, complete in this genome):
1. Oxaloacetate <=> Phosphoenolpyruvate. GTP + Oxaloacetate <=> GDP + Phosphoenolpyruvate + CO2 (R00431, EC 4.1.1.32). Catalysed by phosphoenolpyruvate carboxykinase (GTP): 134178791. Alternatively: ITP + Oxaloacetate <=> IDP + Phosphoenolpyruvate + CO2 (R00726, EC 4.1.1.32). Catalysed by phosphoenolpyruvate carboxykinase (GTP): 134178791.
2. Phosphoenolpyruvate <=> 2-Phospho-D-glycerate. 2-Phospho-D-glycerate <=> Phosphoenolpyruvate + H2O (R00658, EC 4.2.1.11). Catalysed by enolase 4: 134178613.
3. 2-Phospho-D-glycerate <=> 3-Phospho-D-glycerate (R01518, EC 5.4.2.11). Catalysed by 2,3-bisphosphoglycerate-dependent phosphoglycerate mutase: 134179348.
4. 3-Phospho-D-glycerate <=> 3-Phospho-D-glyceroyl phosphate. ATP + 3-Phospho-D-glycerate <=> ADP + 3-Phospho-D-glyceroyl phosphate (R01512, EC 2.7.2.3). Catalysed by phosphoglycerate kinase: 134189414.
5. 3-Phospho-D-glyceroyl phosphate <=> D-Glyceraldehyde 3-phosphate. D-Glyceraldehyde 3-phosphate + Orthophosphate + NAD+ <=> 3-Phospho-D-glyceroyl phosphate + NADH + H+ (R01061, EC 1.2.1.12). Catalysed by glyceraldehyde 3-phosphate dehydrogenase (phosphorylating): 134181930.
6. D-Glyceraldehyde 3-phosphate <=> Glycerone phosphate (R01015, EC 5.3.1.1). Catalysed by triosephosphate isomerase (TIM): 134182024.
7. Glycerone phosphate + D-Glyceraldehyde 3-phosphate <=> D-Fructose 1,6-bisphosphate. D-Fructose 1,6-bisphosphate <=> Glycerone phosphate + D-Glyceraldehyde 3-phosphate (R01068, EC 4.1.2.13). Catalysed by fructose-bisphosphate aldolase, class I: 134191911.
8. D-Fructose 1,6-bisphosphate <=> D-Fructose 6-phosphate. D-Fructose 1,6-bisphosphate + H2O <=> D-Fructose 6-phosphate + Orthophosphate (R00762, EC 3.1.3.11). Catalysed by fructose-1,6-bisphosphatase I: 134191841.

Glycolysis (Embden-Meyerhof pathway), glucose => pyruvate (module M00001, complete in this genome):
1. alpha-D-Glucose <=> alpha-D-Glucose 6-phosphate. ATP + alpha-D-Glucose <=> ADP + alpha-D-Glucose 6-phosphate (R01786, EC 2.7.1.1). Catalysed by hexokinase: 134187997.
2. alpha-D-Glucose 6-phosphate <=> D-Fructose 6-phosphate (R13199, EC 5.3.1.9). Catalysed by glucose-6-phosphate isomerase: 134189434.
3. D-Fructose 6-phosphate <=> D-Fructose 1,6-bisphosphate. Reaction R00756 or R05805.
4. D-Fructose 1,6-bisphosphate <=> Glycerone phosphate + D-Glyceraldehyde 3-phosphate. Reaction R01068 (134191911), as in step 7 of module M00003.
5. Glycerone phosphate <=> D-Glyceraldehyde 3-phosphate. Reaction R01015 (134182024), as in step 6 of module M00003.
6. D-Glyceraldehyde 3-phosphate <=> 3-Phospho-D-glyceroyl phosphate. Reaction R01061 (134181930), as in step 5 of module M00003.
7. 3-Phospho-D-glyceroyl phosphate <=> 3-Phospho-D-glycerate. Reaction R01512 (134189414), as in step 4 of module M00003.
8. 3-Phospho-D-glycerate <=> 2-Phospho-D-glycerate. Reaction R01518 (134179348), as in step 3 of module M00003.
9. 2-Phospho-D-glycerate <=> Phosphoenolpyruvate. Reaction R00658 (134178613), as in step 2 of module M00003.
10. Phosphoenolpyruvate <=> Pyruvate. ATP + Pyruvate <=> ADP + Phosphoenolpyruvate (R00200, EC 2.7.1.40). Catalysed by pyruvate kinase: 134187561.

Histidine biosynthesis, PRPP => histidine (module M00026, complete in this genome):
1. 5-Phospho-alpha-D-ribose 1-diphosphate <=> 1-(5-Phospho-D-ribosyl)-ATP. 1-(5-Phospho-D-ribosyl)-ATP + Diphosphate <=> ATP + 5-Phospho-alpha-D-ribose 1-diphosphate (R01071, EC 2.4.2.17). Catalysed by ATP phosphoribosyltransferase: 134193793.
2. 1-(5-Phospho-D-ribosyl)-ATP <=> Phosphoribosyl-AMP. 1-(5-Phospho-D-ribosyl)-ATP + H2O <=> Phosphoribosyl-AMP + Diphosphate (R04035, EC 3.6.1.31). Catalysed by phosphoribosyl-ATP pyrophosphohydrolase / phosphoribosyl-AMP cyclohydrolase / histidinol dehydrogenase: 134195265.
3. Phosphoribosyl-AMP <=> 5-(5-Phospho-D-ribosylaminoformimino)-1-(5-phosphoribosyl)-imidazole-4-carboxamide. Phosphoribosyl-AMP + H2O <=> 5-(5-Phospho-D-ribosylaminoformimino)-1-(5-phosphoribosyl)-imidazole-4-carboxamide (R04037, EC 3.5.4.19). Catalysed by phosphoribosyl-ATP pyrophosphohydrolase / phosphoribosyl-AMP cyclohydrolase / histidinol dehydrogenase: 134195265.
4. 5-(5-Phospho-D-ribosylaminoformimino)-1-(5-phosphoribosyl)-imidazole-4-carboxamide <=> N-(5'-Phospho-D-1'-ribulosylformimino)-5-amino-1-(5''-phospho-D-ribosyl)-4-imidazolecarboxamide. Reaction R04640.
5. N-(5'-Phospho-D-1'-ribulosylformimino)-5-amino-1-(5''-phospho-D-ribosyl)-4-imidazolecarboxamide <=> D-erythro-1-(Imidazol-4-yl)glycerol 3-phosphate. N-(5'-Phospho-D-1'-ribulosylformimino)-5-amino-1-(5''-phospho-D-ribosyl)-4-imidazolecarboxamide + L-Glutamine <=> D-erythro-1-(Imidazol-4-yl)glycerol 3-phosphate + 1-(5'-Phosphoribosyl)-5-amino-4-imidazolecarboxamide + L-Glutamate (R04558, EC 4.3.2.10). Catalysed by imidazole glycerol-phosphate synthase: 134191850.
6. D-erythro-1-(Imidazol-4-yl)glycerol 3-phosphate <=> 3-(Imidazol-4-yl)-2-oxopropyl phosphate. Reaction R03457.
7. 3-(Imidazol-4-yl)-2-oxopropyl phosphate <=> L-Histidinol phosphate. L-Histidinol phosphate + 2-Oxoglutarate <=> 3-(Imidazol-4-yl)-2-oxopropyl phosphate + L-Glutamate (R03243, EC 2.6.1.9). Catalysed by histidinol-phosphate aminotransferase: 134182089.
8. L-Histidinol phosphate <=> L-Histidinol. L-Histidinol phosphate + H2O <=> L-Histidinol + Orthophosphate (R03013, EC 3.1.3.15). Catalysed by histidinol-phosphatase (PHP family): 134189542.
9. L-Histidinol <=> L-Histidinal. L-Histidinol + NAD+ <=> L-Histidinal + NADH + H+ (R03012, EC 1.1.1.23). Catalysed by phosphoribosyl-ATP pyrophosphohydrolase / phosphoribosyl-AMP cyclohydrolase / histidinol dehydrogenase: 134195265.
10. L-Histidinal <=> L-Histidine. L-Histidinal + H2O + NAD+ <=> L-Histidine + NADH + H+ (R01163, EC 1.1.1.23). Catalysed by phosphoribosyl-ATP pyrophosphohydrolase / phosphoribosyl-AMP cyclohydrolase / histidinol dehydrogenase: 134195265.

Leucine degradation, leucine => acetoacetate + acetyl-CoA (module M00036, complete in this genome):
1. L-Leucine <=> 4-Methyl-2-oxopentanoate. L-Leucine + 2-Oxoglutarate <=> 4-Methyl-2-oxopentanoate + L-Glutamate (R01090, EC 2.6.1.42). Catalysed by branched-chain amino acid aminotransferase: 134188437.
2. 4-Methyl-2-oxopentanoate + Enzyme N6-(lipoyl)lysine => [Dihydrolipoyllysine-residue (2-methylpropanoyl)transferase] S-(3-methylbutanoyl)dihydrolipoyllysine. 4-Methyl-2-oxopentanoate + Thiamin diphosphate <=> 3-Methyl-1-hydroxybutyl-ThPP + CO2 (R07601, EC 1.2.4.4). Catalysed by 2-oxoisovalerate dehydrogenase E1 component subunit alpha: 134180098; 2-oxoisovalerate dehydrogenase E1 component subunit beta: 134187020. Then: 3-Methyl-1-hydroxybutyl-ThPP + Enzyme N6-(lipoyl)lysine <=> [Dihydrolipoyllysine-residue (2-methylpropanoyl)transferase] S-(3-methylbutanoyl)dihydrolipoyllysine + Thiamin diphosphate (R07602, EC 1.2.4.4). Catalysed by 2-oxoisovalerate dehydrogenase E1 component subunit alpha: 134180098; 2-oxoisovalerate dehydrogenase E1 component subunit beta: 134187020.
3. [Dihydrolipoyllysine-residue (2-methylpropanoyl)transferase] S-(3-methylbutanoyl)dihydrolipoyllysine <=> 3-Methylbutanoyl-CoA + Enzyme N6-(dihydrolipoyl)lysine. 3-Methylbutanoyl-CoA + Enzyme N6-(dihydrolipoyl)lysine <=> CoA + [Dihydrolipoyllysine-residue (2-methylpropanoyl)transferase] S-(3-methylbutanoyl)dihydrolipoyllysine (R04097, EC 2.3.1.168). Catalysed by 2-oxoisovalerate dehydrogenase E2 component (dihydrolipoyl transacylase): 134186003.
4. Enzyme N6-(dihydrolipoyl)lysine <=> Enzyme N6-(lipoyl)lysine. Enzyme N6-(dihydrolipoyl)lysine + NAD+ <=> Enzyme N6-(lipoyl)lysine + NADH + H+ (R07618, EC 1.8.1.4). Catalysed by dihydrolipoyl dehydrogenase: 134195389.
5. From the product of step 3: 3-Methylbutanoyl-CoA <=> 3-Methylcrotonyl-CoA. 3-Methylbutanoyl-CoA + FAD <=> 3-Methylcrotonyl-CoA + FADH2 (R04095, EC 1.3.8.7). Catalysed by acyl-CoA dehydrogenase: 134190609.
6. 3-Methylcrotonyl-CoA <=> 3-Methylglutaconyl-CoA. Reaction R04138.
7. 3-Methylglutaconyl-CoA <=> (S)-3-Hydroxy-3-methylglutaryl-CoA. (S)-3-Hydroxy-3-methylglutaryl-CoA <=> 3-Methylglutaconyl-CoA + H2O (R02085, EC 4.2.1.18). Catalysed by methylglutaconyl-CoA hydratase: 134197044.
8. (S)-3-Hydroxy-3-methylglutaryl-CoA <=> Acetoacetate. (S)-3-Hydroxy-3-methylglutaryl-CoA <=> Acetyl-CoA + Acetoacetate (R01360, EC 4.1.3.4). Catalysed by hydroxymethylglutaryl-CoA lyase: 134195338.

Heme biosynthesis, animals and fungi, glycine => heme (module M00868, complete in this genome):
1. Glycine <=> 5-Aminolevulinate. Succinyl-CoA + Glycine <=> 5-Aminolevulinate + CoA + CO2 (R00830, EC 2.3.1.37). Catalysed by 5-aminolevulinate synthase: 134197562.
2. 5-Aminolevulinate <=> Porphobilinogen. 2 5-Aminolevulinate <=> Porphobilinogen + 2 H2O (R00036, EC 4.2.1.24). Catalysed by porphobilinogen synthase: 134186009.
3. Porphobilinogen <=> Hydroxymethylbilane. 4 Porphobilinogen + H2O <=> Hydroxymethylbilane + 4 Ammonia (R00084, EC 2.5.1.61). Catalysed by hydroxymethylbilane synthase: 134181963.
4. Hydroxymethylbilane <=> Uroporphyrinogen III. Hydroxymethylbilane <=> Uroporphyrinogen III + H2O (R03165, EC 4.2.1.75). Catalysed by uroporphyrinogen-III synthase: 134177113.
5. Uroporphyrinogen III <=> Coproporphyrinogen III. Uroporphyrinogen III <=> Coproporphyrinogen III + 4 CO2 (R03197, EC 4.1.1.37). Catalysed by uroporphyrinogen decarboxylase: 134183068.
6. Coproporphyrinogen III <=> Protoporphyrinogen IX. Coproporphyrinogen III + Oxygen <=> Protoporphyrinogen IX + 2 CO2 + 2 H2O (R03220, EC 1.3.3.3). Catalysed by coproporphyrinogen III oxidase: 134187756.
7. Protoporphyrinogen IX <=> Protoporphyrin. Protoporphyrinogen IX + 3 Oxygen <=> Protoporphyrin + 3 Hydrogen peroxide (R03222, EC 1.3.3.4). Catalysed by protoporphyrinogen/coproporphyrinogen III oxidase: 134176809.
8. Protoporphyrin <=> Heme. Reaction R00310.

Citrate cycle, second carbon oxidation, 2-oxoglutarate => oxaloacetate (module M00011, complete in this genome):
1. 2-Oxoglutarate + Enzyme N6-(lipoyl)lysine => [Dihydrolipoyllysine-residue succinyltransferase] S-succinyldihydrolipoyllysine. 2-Oxoglutarate + Thiamin diphosphate <=> 3-Carboxy-1-hydroxypropyl-ThPP + CO2 (R00621, EC 1.2.4.2). Catalysed by 2-oxoglutarate dehydrogenase E1 component: 134184837. Then: 3-Carboxy-1-hydroxypropyl-ThPP + Enzyme N6-(lipoyl)lysine <=> [Dihydrolipoyllysine-residue succinyltransferase] S-succinyldihydrolipoyllysine + Thiamin diphosphate (R03316, EC 1.2.4.2). Catalysed by 2-oxoglutarate dehydrogenase E1 component: 134184837. Alternatively: 2-Oxoglutarate + Enzyme N6-(lipoyl)lysine <=> [Dihydrolipoyllysine-residue succinyltransferase] S-succinyldihydrolipoyllysine + CO2 (R01700, EC 1.2.4.2). Catalysed by 2-oxoglutarate dehydrogenase E1 component: 134184837.
2. [Dihydrolipoyllysine-residue succinyltransferase] S-succinyldihydrolipoyllysine => Succinyl-CoA + Enzyme N6-(dihydrolipoyl)lysine. Succinyl-CoA + Enzyme N6-(dihydrolipoyl)lysine <=> CoA + [Dihydrolipoyllysine-residue succinyltransferase] S-succinyldihydrolipoyllysine (R02570, EC 2.3.1.61). Catalysed by 2-oxoglutarate dehydrogenase E2 component (dihydrolipoamide succinyltransferase): 134179367.
3. Enzyme N6-(dihydrolipoyl)lysine <=> Enzyme N6-(lipoyl)lysine. Reaction R07618 (134195389), as in step 4 of module M00036.
4. Succinyl-CoA <=> Succinate. GTP + Succinate + CoA <=> GDP + Orthophosphate + Succinyl-CoA (R00432, EC 6.2.1.4). Catalysed by succinyl-CoA synthetase alpha subunit: 134180130; succinyl-CoA synthetase beta subunit: 134197762. Alternatively: ITP + Succinate + CoA <=> IDP + Orthophosphate + Succinyl-CoA (R00727, EC 6.2.1.4). Catalysed by succinyl-CoA synthetase alpha subunit: 134180130; succinyl-CoA synthetase beta subunit: 134197762.
5. Succinate <=> Fumarate. Quinone + Succinate <=> Hydroquinone + Fumarate (R02164, EC 1.3.5.1). Catalysed by succinate dehydrogenase (ubiquinone) iron-sulfur subunit: 134182197; succinate dehydrogenase (ubiquinone) cytochrome b560 subunit: 134177238; succinate dehydrogenase (ubiquinone) membrane anchor subunit: 134177237.
6. Fumarate <=> (S)-Malate. (S)-Malate <=> Fumarate + H2O (R01082, EC 4.2.1.2). Catalysed by fumarate hydratase, class II: 134189805.
7. (S)-Malate <=> Oxaloacetate. (S)-Malate + NAD+ <=> Oxaloacetate + NADH + H+ (R00342, EC 1.1.1.37). Catalysed by malate dehydrogenase: 134180569; malate dehydrogenase: 134186404.

C5 isoprenoid biosynthesis, mevalonate pathway (module M00095, complete in this genome):
1. Acetyl-CoA <=> Acetoacetyl-CoA. Reaction R00238 (134181031), as in step 28 of module M00087.
2. Acetoacetyl-CoA + Acetyl-CoA <=> (S)-3-Hydroxy-3-methylglutaryl-CoA. (S)-3-Hydroxy-3-methylglutaryl-CoA + CoA <=> Acetyl-CoA + H2O + Acetoacetyl-CoA (R01978, EC 2.3.3.10). Catalysed by hydroxymethylglutaryl-CoA synthase: 134185339.
3. (S)-3-Hydroxy-3-methylglutaryl-CoA <=> (R)-Mevalonate. (R)-Mevalonate + CoA + 2 NADP+ <=> (S)-3-Hydroxy-3-methylglutaryl-CoA + 2 NADPH + 2 H+ (R02082, EC 1.1.1.34). Catalysed by hydroxymethylglutaryl-CoA reductase (NADPH): 134192288.
4. (R)-Mevalonate <=> (R)-5-Phosphomevalonate. ATP + (R)-Mevalonate <=> ADP + (R)-5-Phosphomevalonate (R02245, EC 2.7.1.36). Catalysed by mevalonate kinase: 134178330.
5. (R)-5-Phosphomevalonate <=> (R)-5-Diphosphomevalonate. ATP + (R)-5-Phosphomevalonate <=> ADP + (R)-5-Diphosphomevalonate (R03245, EC 2.7.4.2). Catalysed by phosphomevalonate kinase: 134184810.
6. (R)-5-Diphosphomevalonate <=> Isopentenyl diphosphate. Reaction R01121.
7. Isopentenyl diphosphate <=> Dimethylallyl diphosphate (R01123, EC 5.3.3.2). Catalysed by isopentenyl-diphosphate Delta-isomerase: 134196422.

Tetrahydrobiopterin biosynthesis, GTP => BH4 (module M00842, complete in this genome):
1. GTP <=> Formamidopyrimidine nucleoside triphosphate. GTP + H2O <=> Formamidopyrimidine nucleoside triphosphate (R00428, EC 3.5.4.16). Catalysed by GTP cyclohydrolase IA: 134185502.
2. Formamidopyrimidine nucleoside triphosphate <=> 2,5-Diaminopyrimidine nucleoside triphosphate. Formamidopyrimidine nucleoside triphosphate + H2O <=> 2,5-Diaminopyrimidine nucleoside triphosphate + Formate (R05046, EC 3.5.4.16). Catalysed by GTP cyclohydrolase IA: 134185502.
3. 2,5-Diaminopyrimidine nucleoside triphosphate <=> 2,5-Diamino-6-(5'-triphosphoryl-3',4'-trihydroxy-2'-oxopentyl)-amino-4-oxopyrimidine (R05048, EC 3.5.4.16). Catalysed by GTP cyclohydrolase IA: 134185502.
4. 2,5-Diamino-6-(5'-triphosphoryl-3',4'-trihydroxy-2'-oxopentyl)-amino-4-oxopyrimidine <=> 7,8-Dihydroneopterin 3'-triphosphate. 7,8-Dihydroneopterin 3'-triphosphate + H2O <=> 2,5-Diamino-6-(5'-triphosphoryl-3',4'-trihydroxy-2'-oxopentyl)-amino-4-oxopyrimidine (R04639, EC 3.5.4.16). Catalysed by GTP cyclohydrolase IA: 134185502.
5. 7,8-Dihydroneopterin 3'-triphosphate <=> 6-Pyruvoyltetrahydropterin. 7,8-Dihydroneopterin 3'-triphosphate <=> 6-Pyruvoyltetrahydropterin + Triphosphate (R04286, EC 4.2.3.12). Catalysed by 6-pyruvoyltetrahydropterin/6-carboxytetrahydropterin synthase: 134183367.
6. 6-Pyruvoyltetrahydropterin <=> Tetrahydrobiopterin. Tetrahydrobiopterin + 2 NADP+ <=> 6-Pyruvoyltetrahydropterin + 2 NADPH + 2 H+ (R08208, EC 1.1.1.153). Catalysed by sepiapterin reductase: 134182029.

Urea cycle (module M00029, complete in this genome):
1. Ammonia <=> Carbamoyl phosphate. 2 ATP + Ammonia + CO2 + H2O <=> 2 ADP + Orthophosphate + Carbamoyl phosphate (R00149, EC 6.3.4.16). Catalysed by carbamoyl-phosphate synthase (ammonia): 134194159.
2. Carbamoyl phosphate + L-Ornithine <=> L-Citrulline. Carbamoyl phosphate + L-Ornithine <=> Orthophosphate + L-Citrulline (R01398, EC 2.1.3.3). Catalysed by ornithine carbamoyltransferase: 134186571.
3. L-Citrulline + L-Aspartate <=> N-(L-Arginino)succinate. ATP + L-Citrulline + L-Aspartate <=> AMP + Diphosphate + N-(L-Arginino)succinate (R01954, EC 6.3.4.5). Catalysed by argininosuccinate synthase: 134191318.
4. N-(L-Arginino)succinate <=> L-Arginine + Fumarate. N-(L-Arginino)succinate <=> Fumarate + L-Arginine (R01086, EC 4.3.2.1). Catalysed by argininosuccinate lyase: 134194602.
5. L-Arginine <=> L-Ornithine + Urea. L-Arginine + H2O <=> L-Ornithine + Urea (R00551, EC 3.5.3.1). Catalysed by arginase: 134179364.

Tryptophan metabolism, tryptophan => kynurenine => 2-aminomuconate (module M00038, complete in this genome):
1. L-Tryptophan <=> L-Formylkynurenine. Reaction R00678.
2. L-Formylkynurenine <=> L-Kynurenine. Reaction R01959.
